KBase model GCF_000590925.1: Glycine, serine and threonine metabolism
Organism: Roseicyclus elongatus DSM 19469
24 reactions and 33 genes.
The model file names no subsystems; reactions are grouped by the subsystem or pathway that their identifiers have in BiGG, VMH, KEGG or MetaCyc, so a group may be only a fragment of its pathway.

1. ATP:L-aspartate 4-phosphotransferase (rxn00337_c0), EC 2.7.2.4
   ATP + L-Aspartate ⇌ ADP + 4-Phospho-L-aspartate  (cytosol)
   Genes: ROSELON_RS00485

2. L-Aspartate-4-semialdehyde:NADP+ oxidoreductase (phosphorylating) (rxn01643_c0), EC 1.2.1.11
   NADPH + H+ + 4-Phospho-L-aspartate → NADP + Phosphate + L-Aspartate4-semialdehyde  (cytosol)
   Genes: ROSELON_RS05720

3. L-Homoserine:NAD+ oxidoreductase (rxn01301_c0), EC 1.1.1.3
   NAD + L-Homoserine ⇌ NADH + H+ + L-Aspartate4-semialdehyde  (cytosol)
   Genes: ROSELON_RS17030

4. L-Homoserine:NADP+ oxidoreductase (rxn01302_c0), EC 1.1.1.3
   NADP + L-Homoserine ⇌ NADPH + H+ + L-Aspartate4-semialdehyde  (cytosol)
   Genes: ROSELON_RS17030

5. Sarcosine:oxygen oxidoreductase (demethylating) (rxn00433_c0), EC 1.5.3.1
   H2O + O2 + Sarcosine → H2O2 + Glycine + Formaldehyde  (cytosol)
   Genes: ROSELON_RS08405 and ROSELON_RS13320 and ROSELON_RS08415 and ROSELON_RS13295 and ROSELON_RS10475 and ROSELON_RS16645

6. 5,10-Methylenetetrahydrofolate:glycine hydroxymethyltransferase (rxn00692_c0), EC 2.1.2.1
   H2O + Glycine + 5-10-Methylenetetrahydrofolate ⇌ L-Serine + Tetrahydrofolate  (cytosol)
   Genes: ROSELON_RS12950 and ROSELON_RS17005

7. L-serine ammonia-lyase (rxn00165_c0), EC 4.2.1.13, 4.3.1.17, 4.3.1.19
   L-Serine → NH3 + Pyruvate  (cytosol)
   Genes: ROSELON_RS04155

8. L-serine hydro-lyase [adding 1-C-(indol-3-yl)glycerol 3-phosphate; L-tryptophan and glyceraldehyde-3-phosphate-forming] (rxn01964_c0), EC 4.2.1.20
   L-Serine + Indoleglycerol phosphate → H2O + L-Tryptophan + Glyceraldehyde3-phosphate  (cytosol)
   Genes: ROSELON_RS02125 and ROSELON_RS02085

9. S-aminomethyldihydrolipoylprotein:(6S)-tetrahydrofolate aminomethyltransferase (ammonia-forming) (rxn06600_c0), EC 2.1.2.10
   Tetrahydrofolate + S-Aminomethyldihydrolipoylprotein → NH3 + 5-10-Methylenetetrahydrofolate + Dihydrolipolprotein  (cytosol)
   Genes: ROSELON_RS02355 and ROSELON_RS02350

10. dihydrolipoylprotein:NAD+ oxidoreductase (rxn06493_c0), EC 1.8.1.4
   NAD + Dihydrolipolprotein ⇌ NADH + H+ + Lipoylprotein  (cytosol)
   Genes: (ROSELON_RS02345 and ROSELON_RS02350) or ROSELON_RS02350

11. glycine:lipoylprotein oxidoreductase (decarboxylating and acceptor-aminomethylating) (rxn06377_c0), EC 1.4.4.2
   Glycine + H+ + Lipoylprotein → CO2 + S-Aminomethyldihydrolipoylprotein  (cytosol)
   Genes: ROSELON_RS02345

12. Succinyl-CoA:glycine C-succinyl-transferase(decarboxylating) (rxn00599_c0), EC 2.3.1.37
   Glycine + H+ + Succinyl-CoA → CoA + CO2 + 5-Aminolevulinate  (cytosol)
   Genes: ROSELON_RS10575 and ROSELON_RS14400 and ROSELON_RS05215

13. L-threonine acetaldehyde-lyase (glycine-forming) (rxn00541_c0), EC 4.1.2.5
   L-Threonine ⇌ Glycine + Acetaldehyde  (cytosol)
   Genes: ROSELON_RS00640

14. D-Glycerate:NADP+ 2-oxidoreductase (rxn01013_c0), EC 1.1.1.79, 1.1.1.81
   NADP + Glycerate ⇌ NADPH + H+ + Hydroxypyruvate  (cytosol)
   Genes: ROSELON_RS01785

15. D-Glycerate:NAD+ 2-oxidoreductase (rxn01011_c0), EC 1.1.1.26, 1.1.1.29, 1.1.1.81
   NAD + Glycerate ⇌ NADH + H+ + Hydroxypyruvate  (cytosol)
   Genes: ROSELON_RS01785

16. O-phospho-L-serine phosphohydrolase (rxn00420_c0), EC 3.1.3.3
   H2O + phosphoserine → Phosphate + L-Serine  (cytosol)
   Genes: ROSELON_RS04770

17. O-phospho-L-homoserine phosphate-lyase (adding water;L-threonine-forming) (rxn01069_c0), EC 4.2.3.1, 4.2.99.2
   H2O + O-Phospho-L-homoserine → Phosphate + L-Threonine  (cytosol)
   Genes: ROSELON_RS00275

18. L-threonine ammonia-lyase (2-oxobutanoate-forming) (rxn00737_c0), EC 4.3.1.19
   L-Threonine → NH3 + 2-Oxobutyrate  (cytosol)
   Genes: ROSELON_RS05430 or ROSELON_RS00475

19. 3-Phospho-D-glycerate:NAD+ 2-oxidoreductase (rxn01101_c0), EC 1.1.1.95
   NAD + 3-Phosphoglycerate ⇌ NADH + H+ + 3-Phosphonooxypyruvate  (cytosol)
   Genes: ROSELON_RS04675 and ROSELON_RS02425

20. 3-Phosphoserine:2-oxoglutarate aminotransferase (rxn02914_c0), EC 2.6.1.52
   2-Oxoglutarate + phosphoserine ⇌ L-Glutamate + 3-Phosphonooxypyruvate  (cytosol)
   Genes: ROSELON_RS04680

21. choline dehydrogenase (rxn10770_c0), EC 1.1.1.1
   NAD + Choline ⇌ NADH + H+ + Betaine aldehyde  (cytosol)
   Genes: ROSELON_RS06760 and ROSELON_RS10660

22. p-cumic alcohol:NAD+ oxidoreductase (rxn01867_c0), EC 1.2.1.8
   H2O + NAD + Betaine aldehyde → NADH + 2 H+ + BET  (cytosol)
   Genes: ROSELON_RS10665

23. Trimethylaminoacetate:L-homosysteine S-methyltransferase (rxn02028_c0), EC 2.1.1.5
   Homocysteine + BET → L-Methionine + Dimethylglycine  (cytosol)
   Genes: ROSELON_RS12025

24. p-Cumic alcohol:NADP+ oxidoreductase (rxn01868_c0), EC 1.2.1.8
   H2O + NADP + Betaine aldehyde → NADPH + 2 H+ + BET  (cytosol)
   Genes: ROSELON_RS10665